Nicotinate and nicotinamide metabolism in Xylanimonas cellulosilytica (strain DSM 15894 / CECT 5975 / LMG 20990 / XIL07)
Subsystem of Path2Models BMID000000140395, a genome-scale metabolic model of Xylanimonas cellulosilytica (strain DSM 15894 / CECT 5975 / LMG 20990 / XIL07). It holds 23 reactions and 25 genes.
The model assigns no subsystems; reactions are grouped by the KEGG pathway of their KEGG reaction, so a group may be only a fragment of its pathway. Arrows are two-way because the pipeline did not curate directions.

reaction | equation | compartment | EC | gene rule | PMID
MNXR55085_i: L-aspartate:oxygen oxidoreductase | H(+) + hydrogen peroxide + Iminoaspartate ⇌ dioxygen + L-aspartate(1-) | intracellular | 1.4.3.16 | Xcel_0349 or MetaCyc_GHA2_359_MONOMER | -
MNXR60407_i: L-aspartate:NADP+ oxidoreductase (deaminating) | H(+) + H(+) + Iminoaspartate + NADPH ⇌ L-aspartate(1-) + NADP(+) | intracellular | 1.4.1.21 | Xcel_0349 | -
MNXR55081_i: L-aspartate:NAD+ oxidoreductase (deaminating) | H(+) + H(+) + NADH(2-) + Iminoaspartate ⇌ L-aspartate(1-) + NAD(+) | intracellular | 1.4.1.21 | Xcel_0349 | -
MNXR33034_i: Deamido-NAD+:L-glutamine amido-ligase (AMP-forming) | H2O + ATP + deamido-NAD(2-) + L-glutamine zwitterion ⇌ H(+) + diphosphate(3-) + AMP + NAD(+) + L-glutamate | intracellular | 6.3.1.5, 6.3.5.1 | Xcel_3271 or MetaCyc_GHA2_3333_MONOMER | -
MNXR3745_i: NAD+ phosphohydrolase | H2O + NAD(+) ⇌ 2 H(+) + AMP + beta-nicotinamide D-ribonucleotide | intracellular | 3.6.1.22, 3.6.1.9, 6.5.1.2 | Xcel_0784 or MetaCyc_GHA2_1967_MONOMER | -
MNXR3827_i: ATP:nicotinamide-nucleotide adenylyltransferase | H(+) + ATP + beta-nicotinamide D-ribonucleotide ⇌ diphosphate(3-) + NAD(+) | intracellular | 2.7.7.1, 2.7.7.18 | Xcel_2252 | -
MNXR3759_i: ATP:NAD+ 2'-phosphotransferase | H(+) + NADP(+) + ADP ⇌ ATP + NAD(+) | intracellular | 2.7.1.23 | Xcel_1341 or Xcel_2245 or Xcel_2246 or MetaCyc_GHA2_1370_MONOMER | -
MNXR3771_i: NADPH:NAD+ oxidoreductase | NADPH + NAD(+) ⇌ NADH(2-) + NADP(+) | intracellular | 1.6.1.1, 1.6.1.2 | Xcel_2245 or Xcel_2246 or Xcel_1341 or MetaCyc_GHA2_2287_MONOMER or MetaCyc_GHA2_2286_MONOMER | -
MNXR3767_i: NADP+ 2'-phosphohydrolase | H2O + NADP(+) ⇌ NAD(+) + phosphate | intracellular | 3.1.3.- | - | -
MNXR3769_i: deamido-NAD+:ammonia ligase (AMP-forming) | H(+) + diphosphate(3-) + AMP + NAD(+) ⇌ NH4(+) + ATP + deamido-NAD(2-) | intracellular | 6.3.1.5, 6.3.5.1 | Xcel_3271 or MetaCyc_GHA2_3333_MONOMER | -
MNXR1659_i: Deamino-NAD+ nucleotidohydrolase | H2O + deamido-NAD(2-) ⇌ 2 H(+) + AMP + nicotinate beta-D-ribonucleotide | intracellular | 3.6.1.22, 3.6.1.9 | Xcel_0784 | -
MNXR55770_i: Nicotinate-nucleotide:pyrophosphate phosphoribosyltransferase (carboxylating) | 2 H(+) + 5-phosphoribosyl diphosphate + quinolinate(2-) ⇌ diphosphate(3-) + CO(2) + nicotinate beta-D-ribonucleotide | intracellular | 2.4.2.19 | Xcel_0348 or MetaCyc_GHA2_358_MONOMER | -
MNXR3870_i: Nicotinate D-ribonucleotide phosphohydrolase | nicotinate beta-D-ribonucleotide + H2O ⇌ beta-D-ribosylnicotinate + phosphate | intracellular | 3.1.3.5 | Xcel_2766 or Xcel_3091 | -
MNXR3856_i: Nicotinate D-ribonucleoside:orthophosphate ribosyltransferase | H(+) + nicotinate + alpha-D-ribose 1-phosphate(2-) ⇌ beta-D-ribosylnicotinate + phosphate | intracellular | 2.4.2.1 | Xcel_1006 | -
MNXR3836_i: ATP:nicotinamide-nucleotide adenylyltransferase | H(+) + nicotinate beta-D-ribonucleotide + ATP ⇌ diphosphate(3-) + deamido-NAD(2-) | intracellular | 2.7.7.1, 2.7.7.18 | Xcel_2252 or MetaCyc_GHA2_2295_MONOMER | -
MNXR55749_i: Nicotinate D-ribonucleotide:diphosphate phosphoribosyltransferase | H(+) + nicotinate + 5-phosphoribosyl diphosphate ⇌ diphosphate(3-) + nicotinate beta-D-ribonucleotide | intracellular | 2.4.2.11 | Xcel_1052 or MetaCyc_GHA2_1071_MONOMER | -
MNXR3828_i: Nicotinamide-D-ribonucleotide amidohydrolase | H2O + beta-nicotinamide D-ribonucleotide ⇌ NH4(+) + nicotinate beta-D-ribonucleotide | intracellular | 3.5.1.42 | - | -
MNXR3835_i: Nicotinamide amidohydrolase | H2O + nicotinamide ⇌ NH4(+) + nicotinate | intracellular | 3.5.1.19 | Xcel_2734 or MetaCyc_GHA2_3176_MONOMER | -
MNXR3760_i: NAD nucleosidase, mitochondrial | H2O + NAD(+) ⇌ H(+) + nicotinamide + ADP-D-ribose | intracellular | 3.2.2.5, 3.2.2.6, 3.5.1.- | - | -
MNXR4360_i: N-Ribosylnicotinamide:orthophosphate ribosyltransferase | H(+) + nicotinamide + alpha-D-ribose 1-phosphate(2-) ⇌ beta-nicotinamide D-riboside + phosphate | intracellular | 2.4.2.1 | Xcel_1006 | -
MNXR15016_i: Nicotinamide ribonucleotide phosphohydrolase | H2O + beta-nicotinamide D-ribonucleotide ⇌ beta-nicotinamide D-riboside + phosphate | intracellular | 3.1.3.5 | Xcel_2766 or Xcel_3091 | -
MNXR55768_i: Nicotinamide D-ribonucleotide phosphoribohydrolase | H2O + beta-nicotinamide D-ribonucleotide ⇌ H(+) + nicotinamide + D-ribose 5-phosphate | intracellular | 3.2.2.14 | - | -
MNXR55871_i: glycerone phosphate:iminosuccinate alkyltransferase (cyclizing) | Iminoaspartate + glycerone phosphate ⇌ 2 H2O + quinolinate(2-) + phosphate | intracellular | 2.5.1.72 | Xcel_0350 or MetaCyc_GHA2_360_MONOMER | -

Genes: Xcel_0784, Xcel_0349, MetaCyc_GHA2_359_MONOMER, Xcel_0350, MetaCyc_GHA2_360_MONOMER, Xcel_0348, MetaCyc_GHA2_358_MONOMER, Xcel_2766, Xcel_3091, Xcel_1006, Xcel_2252, MetaCyc_GHA2_2295_MONOMER, Xcel_3271, MetaCyc_GHA2_3333_MONOMER, Xcel_1052, MetaCyc_GHA2_1071_MONOMER, Xcel_2734, MetaCyc_GHA2_3176_MONOMER, MetaCyc_GHA2_1967_MONOMER, Xcel_1341, Xcel_2245, Xcel_2246, MetaCyc_GHA2_1370_MONOMER, MetaCyc_GHA2_2287_MONOMER, MetaCyc_GHA2_2286_MONOMER